Glycerolipid metabolism in Streptococcus sp. FDAARGOS_522
Subsystem of 2420310.3 (emmamglass/PATHGENN), a genome-scale metabolic model of Streptococcus sp. FDAARGOS_522. It holds 8 reactions and 14 genes.
The model file names no subsystems; reactions are grouped by the subsystem or pathway that their identifiers have in BiGG, VMH, KEGG or MetaCyc, so a group may be only a fragment of its pathway.
Identifiers like sak:SAK_1414 are KEGG genes, often of other species, which seem to stand in for this genome's matching genes.

1. Phosphatidylglycerol:Membrane-Derived-Oligosaccharide-D-Glucose Glycerophosphotransferase (rxn06850_c), EC 2.7.8.20
   Diglucosyl-diacylglycerol + Phosphatidylglycerol <=> Glycerophosphoglycoglycerolipid + 1,2-Diacyl-sn-glycerol  (cytosol)
   Genes: sak:SAK_1414

2. ATP:1,2-diacylglycerol 3-phosphotransferase (rxn06139_c), EC 2.7.1.107
   ATP + 1,2-Diacyl-sn-glycerol <=> ADP + 1,2-diacyl-sn-glycerol 3-phosphate + H+  (cytosol)
   Genes: vcp:H9L18_02920 or san:gbs1390 or sag:SAG0851 or vte:BHY08_08695 or apr:Apre_0330

3. UDPglucose:1,2-diacylglycerol 3-D-glucosyltransferase (rxn06219_c), EC 2.4.1.157, 2.4.1.336
   UDP-glucose + 1,2-Diacyl-sn-glycerol <=> Glcbeta1->3acyl2Gro + UDP  (cytosol)
   Genes: tnr:Thena_0183 or ocy:OSSY52_22400

4. Monoacylglycerol Acylhydrolase (rxn15667_c), EC 3.1.1.23, 3.1.1.79
   Glyceride + H2O <=> Carboxylic acid + H+ + Glycerol  (cytosol)
   Genes: cdrk:B9W14_10915

5. ATP:glycerol 3-phosphotransferase (rxn00615_c), EC 2.7.1.30
   Glycerol + ATP <=> Glycerol-3-phosphate + ADP + H+  (cytosol)
   Genes: sag:SAG0273

6. Sn-Glycerol-3-Phosphate Phosphohydrolase (rxn00610_c), EC 3.1.3.21
   Glycerol-3-phosphate + H2O => Glycerol + Phosphate  (cytosol)
   Genes: bcl:ABC0854

7. Glycerol:Nad+ 2-Oxidoreductase (rxn00762_c), EC 1.1.1.6
   NAD + Glycerol <=> Glycerone + NADH + H+  (cytosol)
   Genes: sag:SAG0333 or sag:SAG2046

8. ATP:glycerone phosphotransferase (rxn00744_c), EC 2.7.1.29
   ATP + Glycerone <=> ADP + H+ + Glycerone-phosphate  (cytosol)
   Genes: llm:llmg_0255

Genes: vcp:H9L18_02920, san:gbs1390, sag:SAG0851, vte:BHY08_08695, apr:Apre_0330, sag:SAG0273, tnr:Thena_0183, ocy:OSSY52_22400, sag:SAG0333, sag:SAG2046, bcl:ABC0854, sak:SAK_1414, llm:llmg_0255, cdrk:B9W14_10915